AGORA2 Campylobacter jejuni subsp jejuni HB93 13: Folate metabolism
Organism: Campylobacter jejuni subsp jejuni HB93 13
27 reactions and 27 genes.

- chorismate + L-glutamine => 4-amino-4-deoxychorismate + L-glutamate in the cytosol. 4-amino-4-deoxychorismate synthase (EC 2.6.1.85), encoded by CJJHB9313_RS02835 or CJJHB9313_RS01530 or CJJHB9313_RS02830 or WP_002857229.1. MetaNetX MNXR30623.
- 4-amino-4-deoxychorismate => 4-Aminobenzoate + H+ + Pyruvate in the cytosol. 4-aminobenzoate synthase (EC 4.1.3.38), encoded by CJJHB9313_RS02830 or WP_002880964.1. MetaNetX MNXR467.
- 2-Amino-4-hydroxy-6-hydroxymethyl-7,8-dihydropteridine + 4-Aminobenzoate => Dihydropteroate + H2O in the cytosol. dihydropteroate synthase (EC 2.5.1.15), encoded by (CJJHB9313_RS04095 or WP_002855124.1) or WP_002852577.1. MetaNetX MNXR1587.
- ATP + Dihydropteroate + L-glutamate => ADP + 7,8-Dihydrofolate + H+ + phosphate in the cytosol. dihydrofolate synthase (EC 6.3.2.12), encoded by CJJHB9313_RS05295 and CJJHB9313_RS05295. MetaNetX MNXR32670.
- 7,8-Dihydrofolate + NADP+ <=> Folate + NADPH in the cytosol. dihydrofolate reductase (EC 1.5.1.3), encoded by CJJHB9313_RS04095. MetaNetX MNXR2269.
- 7,8-Dihydrofolate + H+ + NADPH <=> NADP+ + 5,6,7,8-Tetrahydrofolate in the cytosol. Dihydrofolate Reductase (EC 1.5.1.3), encoded by CJJHB9313_RS04095. Rhea 15012; KEGG R00939; MetaNetX MNXR97401.
- 5-formyltetrahydrofolate(2-) + L-glutamate <=> H+ + N-Formyl-L-glutamate + 5,6,7,8-Tetrahydrofolate in the cytosol. 5-Formyltetrahydrofolate:L-glutamate N-formiminotransferase, encoded by CJJHB9313_RS00355 or WP_002857720.1.
- ATP + L-glutamate + 5,6,7,8-Tetrahydrofolate => ADP + H+ + phosphate + Tetrahydrofolyl-[Glu](2) in the cytosol. TetrahydrofolateL-glutamate gamma-ligase (ADP-forming) (EC 6.3.2.17), encoded by CJJHB9313_RS05295 and CJJHB9313_RS05295. MetaNetX MNXR82872.
- 5-Formiminotetrahydrofolate + L-glutamate <=> N-Formimidoyl-L-glutamate + H+ + 5,6,7,8-Tetrahydrofolate in the cytosol. Glutamate formiminotransferase (EC 2.1.2.5) @ Glutamate formyltransferase, encoded by WP_002857720.1 or CJJHB9313_RS00355. MetaNetX MNXR32839.
- Glycine + NAD+ + 5,6,7,8-Tetrahydrofolate => CO2 + 5,10-Methylenetetrahydrofolate + NADH + Ammonium in the cytosol. Glycine Cleavage System (EC 2.1.2.10), encoded by WP_002857468.1 or CJJHB9313_RS02260. MetaNetX MNXR83036.
- 5-Methyltetrahydrofolate + NADP+ <=> 2 H+ + 5,10-Methylenetetrahydrofolate + NADPH in the cytosol. methylenetetrahydrofolate reductase NADPH2 (EC 1.5.1.20), encoded by CJJHB9313_RS05845. MetaNetX MNXR3645.
- 5,10-Methylenetetrahydrofolate + NADP+ <=> 5,10-Methenyltetrahydrofolate + NADPH in the cytosol. Methylenetetrahydrofolate Dehydrogenase (NADP) (EC 1.5.1.5), encoded by CJJHB9313_RS02865 and CJJHB9313_RS02865. Rhea 22815; KEGG R01220; MetaNetX MNXR101749.
- 5-formyltetrahydrofolate(2-) + H+ <=> H2O + 5,10-Methenyltetrahydrofolate in the cytosol. aminomethyltransferase, encoded by CJJHB9313_RS02260 or WP_002857468.1. MetaNetX MNXR2272.
- H2O + 5,10-Methenyltetrahydrofolate <=> 10-Formyltetrahydrofolate + H+ in the cytosol. Methenyltetrahydrofolate Cyclohydrolase (EC 3.5.4.9), encoded by CJJHB9313_RS02865 and CJJHB9313_RS02865. Rhea 23703; KEGG R01655; MetaNetX MNXR101748.
- 10-Formyltetrahydrofolate + ATP + 4 L-glutamate => 10-formyltetrahydrofolate-[Glu](5) + ADP + 3 H2O + H+ + phosphate in the cytosol. Folylpolyglutamate Synthetase (10Fthf) (EC 6.3.2.17), encoded by CJJHB9313_RS05295 and CJJHB9313_RS05295. MetaNetX MNXR81305.
- 10-Formyltetrahydrofolate + H2O => Formate + H+ + 5,6,7,8-Tetrahydrofolate in the cytosol. formyltetrahydrofolate deformylase (EC 3.5.1.10), encoded by CJJHB9313_RS03170 or WP_002857007.1. MetaNetX MNXR2317.
- ATP + 7,8-Dihydrofolate + Formate <=> 10-Formyldihydrofolate + ADP + phosphate in the cytosol. Formate:dihydrofolate ligase (ADP-forming), encoded by WP_002779268.1.
- N2-Formyl-N1-(5-phospho-D-ribosyl)glycinamide + 2 H+ + 5,6,7,8-Tetrahydrofolate <=> N1-(5-Phospho-D-ribosyl)glycinamide + H2O + 5,10-Methenyltetrahydrofolate in the cytosol. rxn03005, encoded by WP_002857468.1 or CJJHB9313_RS02260.
- 2-Amino-4-hydroxy-6-hydroxymethyl-7,8-dihydropteridine diphosphate + 4-Aminobenzoate => Dihydropteroate + Diphosphate in the cytosol. dihydropteroate synthase (EC 2.5.1.15), encoded by (CJJHB9313_RS04095 or WP_002855124.1) or WP_002852577.1. MetaNetX MNXR69004.
- 7,8-dihydroneopterin 3-triphosphate(4-) + 3 H2O => Dihydroneopterin + 2 H+ + 3 phosphate in the cytosol. alkaline phosphatase (Dihydroneopterin) (EC 3.1.3.1), no gene assigned. MetaNetX MNXR603.
- Dihydroneopterin => 2-Amino-4-hydroxy-6-hydroxymethyl-7,8-dihydropteridine + glycolaldehyde in the cytosol. dihydroneopterin aldolase (EC 4.1.2.25), encoded by CJJHB9313_RS01480 or WP_002857609.1 or WP_002779270.1 or WP_002869425.1. MetaNetX MNXR1567.
- 2-Amino-4-hydroxy-6-hydroxymethyl-7,8-dihydropteridine + ATP => 2-Amino-4-hydroxy-6-hydroxymethyl-7,8-dihydropteridine diphosphate + AMP + H+ in the cytosol. 2-amino-4-hydroxy-6-hydroxymethyldihydropteridine diphosphokinase (EC 2.7.6.3), encoded by CJJHB9313_RS00505 or WP_002851803.1. MetaNetX MNXR55638.
- 5-formyltetrahydrofolate(2-) + ATP => ADP + 5,10-Methenyltetrahydrofolate + phosphate in the cytosol. 5-Formethyltetrahydrofolate Cyclo-Ligase (EC 6.3.3.2), encoded by CJJHB9313_RS08265 or WP_002860439.1. Rhea 10491; KEGG R02301; MetaNetX MNXR99668.
- GTP + H2O => Formamidopyrimidine nucleoside triphosphate in the cytosol. GTP 7, 8-8, 9-Dihydrolase (EC 3.5.4.16), encoded by CJJHB9313_RS02225. MetaNetX MNXR2834.
- Formamidopyrimidine nucleoside triphosphate + H2O => 2,5-Diaminopyrimidine nucleoside triphosphate + Formate + H+ in the cytosol. Formamidopyrimidine Nucleoside Triphosphate 7, 8-8, 9-Dihydrolase (EC 3.5.4.16), encoded by CJJHB9313_RS02225. MetaNetX MNXR85297.
- 2,5-Diaminopyrimidine nucleoside triphosphate => 2,5-Diamino-6-(5-triphosphoryl-3,4-trihydroxy-2-oxopentyl)- amino-4-oxopyrimidine in the cytosol. GTP 7, 8-8, 9-Dihydrolase (EC 3.5.4.16), encoded by CJJHB9313_RS02225. MetaNetX MNXR74388.
- 7,8-dihydroneopterin 3-triphosphate(4-) + H2O => 2,5-Diamino-6-(5-triphosphoryl-3,4-trihydroxy-2-oxopentyl)- amino-4-oxopyrimidine in the cytosol. 2-Amino-4-Hydroxy-6- (Erythro-1, 2, 3-Trihydroxypropyl) Dihydropteridine Triphosphate 7, 8-8, 9-Dihydrolase (EC 3.5.4.16), encoded by CJJHB9313_RS02225. MetaNetX MNXR74304.